P3_A9 (Mvgnu/glyclact): Phosphate and sulfur
Organism: an organism or community that the file does not name
8 reactions and 4 genes.
The model file names no subsystems; reactions are grouped by the subsystem or pathway that their identifiers have in BiGG, VMH, KEGG or MetaCyc, so a group may be only a fragment of its pathway.

reaction | equation | compartment | EC | gene rule | PMID
FDMO1: FMN dependent monooxygenase  ethanesulfonate | Ethanesulfonate + Flavin mononucleotide reduced C17H21N4O9P + O2 → Acetaldehyde + FMN C17H19N4O9P + H2O + H+ + Sulfite | cytosol | - | IEIDKBMP_02916 | -
SULR_1: Sulfite reductase  NADPH2 | 3 H2O + Hydrogen sulfide + 3 NADP+ ⇌ 5 H+ + 3 NADPH + Sulfite | cytosol | 1.8.1.2 | IEIDKBMP_00699 or IEIDKBMP_00700 or IEIDKBMP_00776 | -
FDMO2_1: FMN dependent monooxygenase  butanesulfonate | Butanesulfonate + Flavin mononucleotide reduced C17H21N4O9P + O2 → Butanal + FMN C17H19N4O9P + H2O + H+ + Sulfite | cytosol | - | IEIDKBMP_02916 | -
FDMO3_1: FMN dependent monooxygenase  hexanesulfonate | Flavin mononucleotide reduced C17H21N4O9P + Hexanesulfonate + O2 → FMN C17H19N4O9P + H2O + H+ + Hexanal + Sulfite | cytosol | - | IEIDKBMP_02916 | -
FDMO4_1: FMN dependent monooxygenase  taurine | Flavin mononucleotide reduced C17H21N4O9P + O2 + Taurine → Aminoacetaldehyde C2H5NO + FMN C17H19N4O9P + H2O + H+ + Sulfite | cytosol | - | IEIDKBMP_02916 | -
FDMO5_1: FMN dependent monooxygenase  sulfoacetate | Flavin mononucleotide reduced C17H21N4O9P + O2 + Sulfoacetate → FMN C17H19N4O9P + Glyoxylate + H2O + H+ + Sulfite | cytosol | - | IEIDKBMP_02916 | -
FDMO6_1: FMN dependent monooxygenase  isethionate | Flavin mononucleotide reduced C17H21N4O9P + Isethionate + O2 → FMN C17H19N4O9P + Glycolaldehyde + H2O + H+ + Sulfite | cytosol | - | IEIDKBMP_02916 | -
FDMO_1: FmnRD dependent monooxygenase  methanesulfonate | Flavin mononucleotide reduced C17H21N4O9P + Methanesulfonate + O2 → Formaldehyde + FMN C17H19N4O9P + H2O + H+ + Sulfite | cytosol | - | IEIDKBMP_02916 | -

Genes: IEIDKBMP_02916, IEIDKBMP_00699, IEIDKBMP_00700, IEIDKBMP_00776